Path2Models BMID000000140443: Phosphonate and phosphinate metabolism
Organism: Streptococcus pneumoniae serotype 4 (strain ATCC BAA-334 / TIGR4)
1 reaction and 1 gene.
The model assigns no subsystems; reactions are grouped by the KEGG pathway of their KEGG reaction, so a group may be only a fragment of its pathway. Arrows are two-way because the pipeline did not curate directions.

1. Phosphonoacetate phosphonohydrolase (MNXR6705_i), EC 3.11.1.2
   H2O + hydrogen phosphonatoacetate(2-) <-> H(+) + acetate + phosphate  (intracellular)
   Genes: SP_1602